939_or_mb1_mdr_rdr_dp_mb2_lib_bz_fix (JorgeAEP/JorgeEspejel_MasterThesis): Pentose phosphate pathway
Organism: an organism or community that the file does not name
14 reactions and 14 genes.
The model file names no subsystems; reactions are grouped by the subsystem or pathway that their identifiers have in BiGG, VMH, KEGG or MetaCyc, so a group may be only a fragment of its pathway.

- Sedoheptulose 1,7-bisphosphate ⇌ Dihydroxyacetone phosphate + D-Erythrose 4-phosphate in the cytosol. Sedoheptulose 1,7-bisphosphate D-glyceraldehyde-3-phosphate-lyase (EC 4.1.2.13), no gene assigned. Rhea 30167, 30168; KEGG R01829; MetaNetX MNXR99461.
- Glyceraldehyde 3-phosphate + Sedoheptulose 7-phosphate ⇌ D-Erythrose 4-phosphate + D-Fructose 6-phosphate in the cytosol. Transaldolase (EC 2.2.1.2), encoded by GFFONJ_00333 or GFFONJ_01876. Rhea 17053, 17054; KEGG R01827; MetaNetX MNXR104715.
- D-Erythrose 4-phosphate + D-Xylulose 5-phosphate ⇌ D-Fructose 6-phosphate + Glyceraldehyde 3-phosphate in the cytosol. Transketolase (EC 2.2.1.1), encoded by GFFONJ_01694 or GFFONJ_02916 or GFFONJ_02917 or (GFFONJ_02916 and GFFONJ_02917). Rhea 27626, 27627; KEGG R01830; MetaNetX MNXR104869.
- Alpha-D-Ribose 5-phosphate + D-Xylulose 5-phosphate ⇌ Glyceraldehyde 3-phosphate + Sedoheptulose 7-phosphate in the cytosol. Transketolase (EC 2.2.1.1), encoded by GFFONJ_01694 or GFFONJ_02916 or GFFONJ_02917 or (GFFONJ_02916 and GFFONJ_02917). MetaNetX MNXR104868.
- D-Glucose 6-phosphate + NADP+ ⇌ 6-phospho-D-glucono-1,5-lactone + H+ + NADPH in the cytosol. Glucose 6-phosphate dehydrogenase (EC 1.1.1.363, 1.1.1.49), encoded by GFFONJ_00284. Rhea 15841, 15842; KEGG R00835; MetaNetX MNXR99907.
- 6-phospho-D-glucono-1,5-lactone + H2O → 6-Phospho-D-gluconate + H+ in the cytosol. 6-phosphogluconolactonase (EC 3.1.1.31), encoded by GFFONJ_00283. Rhea 12556, 12557; KEGG R02035; MetaNetX MNXR102539.
- 6-Phospho-D-gluconate → 2-Dehydro-3-deoxy-D-gluconate 6-phosphate + H2O in the cytosol. 6-phosphogluconate dehydratase (EC 4.2.1.12), encoded by GFFONJ_00282. Rhea 17277, 17278; KEGG R02036; MetaNetX MNXR97898.
- 2-Dehydro-3-deoxy-D-gluconate 6-phosphate → Glyceraldehyde 3-phosphate + Pyruvate in the cytosol. 2-dehydro-3-deoxy-phosphogluconate aldolase (EC 4.1.2.14, 4.1.2.55), encoded by GFFONJ_01575. Rhea 17089, 17090; KEGG R05605; MetaNetX MNXR97897.
- 6-Phospho-D-gluconate + NADP+ → CO2 + NADPH + D-Ribulose 5-phosphate in the cytosol. Phosphogluconate dehydrogenase (EC 1.1.1.351, 1.1.1.44), encoded by GFFONJ_03237. Rhea 10116, 10117; KEGG R01528; MetaNetX MNXR100389.
- D-Ribulose 5-phosphate ⇌ D-Xylulose 5-phosphate in the cytosol. Ribulose 5-phosphate 3-epimerase (EC 5.1.3.1), encoded by GFFONJ_03217. Rhea 13677, 13678; KEGG R01529; MetaNetX MNXR104083.
- Alpha-D-Ribose 5-phosphate ⇌ D-Ribulose 5-phosphate in the cytosol. Ribose-5-phosphate isomerase (EC 5.3.1.6), encoded by GFFONJ_00037. MetaNetX MNXR104084.
- D-Glucose 6-phosphate ⇌ Beta D glucose 6 phosphate in the cytosol. Glucose 6 phosphate isomerase (EC 5.1.3.15, 5.3.1.9), encoded by GFFONJ_03339. MetaNetX MNXR99909.
- Beta D glucose 6 phosphate + NADP+ → 6-phospho-D-glucono-1,5-lactone + H+ + NADPH in the cytosol. Beta-D-Glucose-6-phosphate NADP+ 1-oxoreductase (EC 1.1.1.363, 1.1.1.49), encoded by GFFONJ_00284. KEGG R02736; MetaNetX MNXR99903.
- H2O + Sedoheptulose 1,7-bisphosphate → Phosphate + Sedoheptulose 7-phosphate in the cytosol. Sedoheptulose-bisphosphatase (EC 3.1.3.11, 3.1.3.37), encoded by GFFONJ_03957. Rhea 17461, 17462; KEGG R01845; MetaNetX MNXR104279.

Genes: GFFONJ_01575, GFFONJ_00282, GFFONJ_00284, GFFONJ_03339, GFFONJ_03237, GFFONJ_00283, GFFONJ_03217, GFFONJ_00037, GFFONJ_03957, GFFONJ_00333, GFFONJ_01876, GFFONJ_01694, GFFONJ_02916, GFFONJ_02917